A KEGG organism pathway
Organism: Mycobacterium tuberculosis variant bovis BCG ATCC 35743 (Prokaryotes > Bacteria > Actinomycetota > Mycobacterium)
Genes are placed on KEGG's reference pathway by orthology. The organism may not use every step.
Only part of this genome's gene assignments is listed here.

## Genes
BCGT_2857: DNA ligase [K01972; EC 6.5.1.2]
BCGT_1375: DNA polymerase III alpha subunit [K02337; EC 2.7.7.7]
BCGT_3790: DNA polymerase III beta subunit [K02338; EC 2.7.7.7]
BCGT_2242: DNA polymerase III delta subunit [K02340; EC 2.7.7.7]
BCGT_3502: DNA polymerase III delta prime subunit [K02341; EC 2.7.7.7]
BCGT_2010: DNA polymerase III epsilon subunit [K02342; EC 2.7.7.7]
BCGT_3573: DNA polymerase III epsilon subunit [K02342; EC 2.7.7.7]
BCGT_3583: DNA polymerase III subunits gamma and tau [K02343; EC 2.7.7.7]
BCGT_0935: Exodeoxyribonuclease VII large subunit [K03601; EC 3.1.11.6]
BCGT_0761: ATP-dependent DNA helicase UvrD/PcrA [K03657; EC 5.6.2.4]
BCGT_3062: ATP-dependent DNA helicase UvrD/PcrA, actinomycete-like protein [K03657; EC 5.6.2.4]
BCGT_3066: ATP-dependent DNA helicase [K03657; EC 5.6.2.4]

The pathway described above: Mismatch repair - Mycobacterium tuberculosis variant bovis BCG ATCC 35743
KEGG pathway mbx03430
Class: Genetic Information Processing > Replication and repair
